One subsystem of Mycoplasmatales_NWS_MAG_00008_testmultiplegenomes (TheMEMOLab/SalmonMicrobialGenomeAtlas_SMGA), a genome-scale metabolic model of an organism or community that the file does not name: 121 reactions and 45 genes.

- 1,2-Diacyl-sn-glycerol (dioctadecanoyl, n-C18:0) [extracellular space] → 1,2-Diacyl-sn-glycerol (dioctadecanoyl, n-C18:0) [cytosol]. 1,2 diacylglycerol transport (extracellular to cytoplasm, n-C18:0), no gene assigned.
- 4-hydroxybenzoate [extracellular space] + H+ [extracellular space] ⇌ 4-hydroxybenzoate [cytosol] + H+ [cytosol]. 4-Hydroxybenzoate transport via proton symport, no gene assigned.
- 5-Amino-4-oxopentanoate [extracellular space] + H+ [extracellular space] → 5-Amino-4-oxopentanoate [cytosol] + H+ [cytosol]. 5-Aminolevulinate Transport in via Proton Symport, no gene assigned.
- N-acetyl-D-glucosamine [extracellular space] + Phosphoenolpyruvate [cytosol] → N-acetyl-D-glucosamine 6-phosphate(2-) [cytosol] + Pyruvate [cytosol]. N-Acetyl-D-glucosamine transport via PEP:Pyr PTS, encoded by Mycoplasmatales_NWS_MAG_00008__testmultiplegenomes.RAST.CDS.710.
- Acetate [extracellular space] + H+ [extracellular space] ⇌ Acetate [cytosol] + H+ [cytosol]. Acetate Reversible Transport via Proton Symport, no gene assigned.
- L-alanyl-L-aspartate [extracellular space] + ATP [cytosol] + H2O [cytosol] → ADP [cytosol] + L-alanyl-L-aspartate [cytosol] + H+ [cytosol] + phosphate [cytosol]. L-alanyl-L-aspartate transport via ABC system, encoded by Mycoplasmatales_NWS_MAG_00008__testmultiplegenomes.RAST.CDS.600.
- L-alanyl-L-glutamine [extracellular space] + ATP [cytosol] + H2O [cytosol] → ADP [cytosol] + L-alanyl-L-glutamine [cytosol] + H+ [cytosol] + phosphate [cytosol]. L-alanyl-L-glutamine transport via ABC system, encoded by Mycoplasmatales_NWS_MAG_00008__testmultiplegenomes.RAST.CDS.600.
- L-alanyl-L-glutamate [extracellular space] + ATP [cytosol] + H2O [cytosol] → ADP [cytosol] + L-alanyl-L-glutamate [cytosol] + H+ [cytosol] + phosphate [cytosol]. L-alanyl-L-glutamate transport via ABC system, encoded by Mycoplasmatales_NWS_MAG_00008__testmultiplegenomes.RAST.CDS.600.
- L-alanylglycine [extracellular space] + ATP [cytosol] + H2O [cytosol] → ADP [cytosol] + L-alanylglycine [cytosol] + H+ [cytosol] + phosphate [cytosol]. L-alanylglycine transport via ABC system, encoded by Mycoplasmatales_NWS_MAG_00008__testmultiplegenomes.RAST.CDS.600.
- L-alanyl-L-histidine [extracellular space] + ATP [cytosol] + H2O [cytosol] → ADP [cytosol] + L-alanyl-L-histidine [cytosol] + H+ [cytosol] + phosphate [cytosol]. L-alanyl-L-histidine transport via ABC system, encoded by Mycoplasmatales_NWS_MAG_00008__testmultiplegenomes.RAST.CDS.600.
- L-alanyl-L-leucine [extracellular space] + ATP [cytosol] + H2O [cytosol] → ADP [cytosol] + L-alanyl-L-leucine [cytosol] + H+ [cytosol] + phosphate [cytosol]. L-alanyl-L-leucine transport via ABC system, encoded by Mycoplasmatales_NWS_MAG_00008__testmultiplegenomes.RAST.CDS.600.
- L-alanyl-L-threonine [extracellular space] + ATP [cytosol] + H2O [cytosol] → ADP [cytosol] + L-alanyl-L-threonine [cytosol] + H+ [cytosol] + phosphate [cytosol]. L-alanyl-L-threonine transport via ABC system, encoded by Mycoplasmatales_NWS_MAG_00008__testmultiplegenomes.RAST.CDS.600.
- L-alanine [extracellular space] + H+ [extracellular space] ⇌ L-alanine [cytosol] + H+ [cytosol]. L-Alanine Reversible Transport via Proton Symport, no gene assigned.
- S-Adenosyl-L-methionine [extracellular space] + H+ [extracellular space] → S-Adenosyl-L-methionine [cytosol] + H+ [cytosol]. S-adenosyl-L-methionine transport in via proton symport, no gene assigned.
- AMP [extracellular space] + H+ [extracellular space] → AMP [cytosol] + H+ [cytosol]. AMP transport in via proton symport, irreversible, no gene assigned.
- Arbutin [extracellular space] + Phosphoenolpyruvate [cytosol] → Arbutin 6-phosphate [cytosol] + Pyruvate [cytosol]. arbutin transport via PEP:Pyr PTS, encoded by Mycoplasmatales_NWS_MAG_00008__testmultiplegenomes.RAST.CDS.710.
- D-Arabinose [extracellular space] + ATP [cytosol] + H2O [cytosol] → ADP [cytosol] + D-Arabinose [cytosol] + H+ [cytosol] + phosphate [cytosol]. L-arabinose transport via ABC system, no gene assigned.
- L-arginine [extracellular space] + H+ [extracellular space] → L-arginine [cytosol] + H+ [cytosol]. L arginine transport in via proton symport, no gene assigned.
- L-asparagine [extracellular space] + H+ [extracellular space] ⇌ L-asparagine [cytosol] + H+ [cytosol]. L-asparagine reversible transport via proton symport, no gene assigned.
- L-aspartate [extracellular space] + H+ [extracellular space] ⇌ L-aspartate [cytosol] + H+ [cytosol]. L-aspartate reversible transport via proton symport, no gene assigned.
- Biotin [extracellular space] + H+ [extracellular space] ⇌ Biotin [cytosol] + H+ [cytosol]. Biotin Reversible Transport via Proton Symport, no gene assigned.
- calcium(2+) [extracellular space] + H+ [cytosol] → calcium(2+) [cytosol] + H+ [extracellular space]. Calcium transport via proton antiport, irreversible, no gene assigned.
- ATP [cytosol] + Cob(I)alamin [extracellular space] + H2O [cytosol] → ADP [cytosol] + Cob(I)alamin [cytosol] + H+ [cytosol] + phosphate [cytosol]. Cob(1)alamin transport via ABC system (EC 3.6.3.33), no gene assigned.
- ATP [cytosol] + Cadmium [cytosol] + H2O [cytosol] → ADP [cytosol] + Cadmium [extracellular space] + H+ [cytosol] + phosphate [cytosol]. cadmium transport out via ABC system (EC 3.6.3.3, 3.6.3.46), encoded by Mycoplasmatales_NWS_MAG_00008__testmultiplegenomes.RAST.CDS.780.
- cellobiose [extracellular space] + Phosphoenolpyruvate [cytosol] → 6-Phospho-beta-D-glucosyl-(1,4)-D-glucose [cytosol] + Pyruvate [cytosol]. cellobiose transport via PEPPyr PTS, encoded by Mycoplasmatales_NWS_MAG_00008__testmultiplegenomes.RAST.CDS.98 or (Mycoplasmatales_NWS_MAG_00008__testmultiplegenomes.RAST.CDS.952 or Mycoplasmatales_NWS_MAG_00008__testmultiplegenomes.RAST.CDS.1362).
- ATP [cytosol] + L-cysteinylglycine [extracellular space] + H2O [cytosol] → ADP [cytosol] + L-cysteinylglycine [cytosol] + H+ [cytosol] + phosphate [cytosol]. L-cysteinylglycine transport via ABC system, encoded by Mycoplasmatales_NWS_MAG_00008__testmultiplegenomes.RAST.CDS.600.
- Methane [cytosol] ⇌ Methane [extracellular space]. Methane diffusion, no gene assigned.
- chorismate [extracellular space] + H+ [extracellular space] ⇌ chorismate [cytosol] + H+ [cytosol]. chorismate transport in/out via proton symport, no gene assigned.
- 2 Chloride [extracellular space] + H+ [cytosol] ⇌ 2 Chloride [cytosol] + H+ [extracellular space]. Chloride/proton antiport, no gene assigned.
- CO2 [extracellular space] ⇌ CO2 [cytosol]. CO2 Transporter via Diffusion, no gene assigned.
- CoA [extracellular space] → CoA [cytosol]. CoA transporter, no gene assigned.
- Co2+ [extracellular space] + H+ [cytosol] ⇌ Co2+ [cytosol] + H+ [extracellular space]. cobalt transport out via proton antiporter, no gene assigned.
- L-cysteine [extracellular space] + H+ [extracellular space] ⇌ L-cysteine [cytosol] + H+ [cytosol]. L-cysteine reversible transport via proton symport, no gene assigned.
- meso-2,6-Diaminoheptanedioate [extracellular space] + ATP [cytosol] + H2O [cytosol] → meso-2,6-Diaminoheptanedioate [cytosol] + ADP [cytosol] + H+ [cytosol] + phosphate [cytosol]. M-diaminopimelic acid ABC transport, no gene assigned.
- laurate [extracellular space] ⇌ laurate [cytosol]. Fatty acid (dodecanoate) transport via facilitated irreversible diffusion, no gene assigned.
- ATP [cytosol] + Fe3+ [extracellular space] + H2O [cytosol] → ADP [cytosol] + Fe3+ [cytosol] + H+ [cytosol] + phosphate [cytosol]. iron (III) transport via ABC system (EC 3.6.3.30), no gene assigned.
- Folate [extracellular space] + H+ [extracellular space] ⇌ Folate [cytosol] + H+ [cytosol]. Folate Transport via Proton Symport, no gene assigned.
- Formate [extracellular space] ⇌ Formate [cytosol]. formate transport via diffusion, no gene assigned.
- D-Fructose [extracellular space] + Phosphoenolpyruvate [cytosol] → D-Fructose 1-phosphate [cytosol] + Pyruvate [cytosol]. D-fructose transport via PEP:Pyr PTS, encoded by Mycoplasmatales_NWS_MAG_00008__testmultiplegenomes.RAST.CDS.1370 or (Mycoplasmatales_NWS_MAG_00008__testmultiplegenomes.RAST.CDS.89 and Mycoplasmatales_NWS_MAG_00008__testmultiplegenomes.RAST.CDS.710 and (Mycoplasmatales_NWS_MAG_00008__testmultiplegenomes.RAST.CDS.661 or Mycoplasmatales_NWS_MAG_00008__testmultiplegenomes.RAST.CDS.89)) or Mycoplasmatales_NWS_MAG_00008__testmultiplegenomes.RAST.CDS.661 or Mycoplasmatales_NWS_MAG_00008__testmultiplegenomes.RAST.CDS.661.
- galactitol [extracellular space] + Phosphoenolpyruvate [cytosol] → Galactitol 1-phosphate [cytosol] + Pyruvate [cytosol]. Galactitol transport via PEP:Pyr PTS, encoded by Mycoplasmatales_NWS_MAG_00008__testmultiplegenomes.RAST.CDS.710.
- D-Glucosamine [extracellular space] + Phosphoenolpyruvate [cytosol] → D-Glucosamine 6-phosphate [cytosol] + Pyruvate [cytosol]. D-glucosamine transport via PEP:Pyr PTS, encoded by Mycoplasmatales_NWS_MAG_00008__testmultiplegenomes.RAST.CDS.710.
- D-glucose [extracellular space] + Phosphoenolpyruvate [cytosol] → D-Glucose 6-phosphate [cytosol] + Pyruvate [cytosol]. D-glucose transport via PEP:Pyr PTS, encoded by Mycoplasmatales_NWS_MAG_00008__testmultiplegenomes.RAST.CDS.710 or Mycoplasmatales_NWS_MAG_00008__testmultiplegenomes.RAST.CDS.711.
- L-glutamine [extracellular space] + H+ [extracellular space] ⇌ L-glutamine [cytosol] + H+ [cytosol]. L-glutamine reversible transport via proton symport, no gene assigned.
- 4-Aminobutanoate [cytosol] + L-glutamate [extracellular space] ⇌ 4-Aminobutanoate [extracellular space] + L-glutamate [cytosol]. 4-aminobutyrate/glutamate antiport, encoded by Mycoplasmatales_NWS_MAG_00008__testmultiplegenomes.RAST.CDS.625.
- L-glutamate [extracellular space] + H+ [extracellular space] ⇌ L-glutamate [cytosol] + H+ [cytosol]. L-glutamate transport via proton symport, reversible, no gene assigned.
- ATP [cytosol] + Glycyl-L-asparagine [extracellular space] + H2O [cytosol] → ADP [cytosol] + Glycyl-L-asparagine [cytosol] + H+ [cytosol] + phosphate [cytosol]. Glycyl-L-asparagine transport via ABC system, encoded by Mycoplasmatales_NWS_MAG_00008__testmultiplegenomes.RAST.CDS.600.
- ATP [cytosol] + Glycyl-L-aspartate [extracellular space] + H2O [cytosol] → ADP [cytosol] + Glycyl-L-aspartate [cytosol] + H+ [cytosol] + phosphate [cytosol]. Glycyl-L-aspartate transport via ABC system, encoded by Mycoplasmatales_NWS_MAG_00008__testmultiplegenomes.RAST.CDS.600.
- ATP [cytosol] + glycine betaine [extracellular space] + H2O [cytosol] → ADP [cytosol] + glycine betaine [cytosol] + H+ [cytosol] + phosphate [cytosol]. Glycine betaine transport via ABC system, no gene assigned.
- ATP [cytosol] + Glycerol 3-phosphate [extracellular space] + H2O [cytosol] → ADP [cytosol] + Glycerol 3-phosphate [cytosol] + H+ [cytosol] + phosphate [cytosol]. sn-Glycerol 3-phosphate transport via ABC system (EC 3.6.3.20), encoded by Mycoplasmatales_NWS_MAG_00008__testmultiplegenomes.RAST.CDS.15.
- ATP [cytosol] + Gly-Cys [extracellular space] + H2O [cytosol] → ADP [cytosol] + Gly-Cys [cytosol] + H+ [cytosol] + phosphate [cytosol]. Gly-Cys ABC transporter, encoded by Mycoplasmatales_NWS_MAG_00008__testmultiplegenomes.RAST.CDS.1431 or Mycoplasmatales_NWS_MAG_00008__testmultiplegenomes.RAST.CDS.600 or (Mycoplasmatales_NWS_MAG_00008__testmultiplegenomes.RAST.CDS.372 or Mycoplasmatales_NWS_MAG_00008__testmultiplegenomes.RAST.CDS.1430).
- ATP [cytosol] + Glycyl-L-glutamine [extracellular space] + H2O [cytosol] → ADP [cytosol] + Glycyl-L-glutamine [cytosol] + H+ [cytosol] + phosphate [cytosol]. Glycyl-L-glutamine transport via ABC system, encoded by Mycoplasmatales_NWS_MAG_00008__testmultiplegenomes.RAST.CDS.600.
- ATP [cytosol] + Glycyl-L-glutamate [extracellular space] + H2O [cytosol] → ADP [cytosol] + Glycyl-L-glutamate [cytosol] + H+ [cytosol] + phosphate [cytosol]. Glycyl-L-glutamate transport via ABC system, encoded by Mycoplasmatales_NWS_MAG_00008__testmultiplegenomes.RAST.CDS.600.
- Glycylleucine [extracellular space] + H+ [extracellular space] → Glycylleucine [cytosol] + H+ [cytosol]. Transport of Glycylleucine by the Apical Pept1 Amino Acid Transporters, encoded by Mycoplasmatales_NWS_MAG_00008__testmultiplegenomes.RAST.CDS.600.
- ATP [cytosol] + Glycyl-L-methionine [extracellular space] + H2O [cytosol] → ADP [cytosol] + Glycyl-L-methionine [cytosol] + H+ [cytosol] + phosphate [cytosol]. Glycyl-L-methionine transport via ABC system, encoded by Mycoplasmatales_NWS_MAG_00008__testmultiplegenomes.RAST.CDS.600.
- ATP [cytosol] + Glycylphenylalanine [extracellular space] + H2O [cytosol] → ADP [cytosol] + Glycylphenylalanine [cytosol] + H+ [cytosol] + phosphate [cytosol]. Glycyl-L-phenylalanine transport via ABC system, encoded by Mycoplasmatales_NWS_MAG_00008__testmultiplegenomes.RAST.CDS.600.
- ATP [cytosol] + Glycylproline [extracellular space] + H2O [cytosol] → ADP [cytosol] + Glycylproline [cytosol] + H+ [cytosol] + phosphate [cytosol]. Glycyl-L-proline transport via ABC system, encoded by Mycoplasmatales_NWS_MAG_00008__testmultiplegenomes.RAST.CDS.600.
- ATP [cytosol] + Glycyl-L-tyrosine [extracellular space] + H2O [cytosol] → ADP [cytosol] + Glycyl-L-tyrosine [cytosol] + H+ [cytosol] + phosphate [cytosol]. Glycyl-L-tyrosine transport via ABC system, encoded by Mycoplasmatales_NWS_MAG_00008__testmultiplegenomes.RAST.CDS.600.
- Glycine [extracellular space] + H+ [extracellular space] ⇌ Glycine [cytosol] + H+ [cytosol]. Glycine Reversible Transport via Proton Symport, no gene assigned.
- GMP [extracellular space] + H+ [extracellular space] → GMP [cytosol] + H+ [cytosol]. GMP transport via proton symport irreversible, no gene assigned.
- Guanine [extracellular space] + H+ [extracellular space] → Guanine [cytosol] + H+ [cytosol]. guanine transport in via proton symport, no gene assigned.
- H2O [extracellular space] ⇌ H2O [cytosol]. H2O Transport via Diffusion, no gene assigned.
- Hydrogen [cytosol] ⇌ Hydrogen [extracellular space]. hydrogen transport, no gene assigned.
- ATP [cytosol] + H2O [cytosol] + Protoheme [extracellular space] → ADP [cytosol] + H+ [cytosol] + Protoheme [cytosol] + phosphate [cytosol]. Heme transport via ABC system (EC 3.6.3.41), no gene assigned.
- ATP [cytosol] + H2O [cytosol] + Hg2+ [cytosol] → ADP [cytosol] + H+ [cytosol] + Hg2+ [extracellular space] + phosphate [cytosol]. Mercury (Hg+2) ABC transporter, encoded by Mycoplasmatales_NWS_MAG_00008__testmultiplegenomes.RAST.CDS.780.
- H+ [extracellular space] + L-histidine [extracellular space] ⇌ H+ [cytosol] + L-histidine [cytosol]. L-histidine reversible transport via proton symport, no gene assigned.
- H+ [extracellular space] + L-isoleucine [extracellular space] ⇌ H+ [cytosol] + L-isoleucine [cytosol]. L-isoleucine reversible transport via proton symport, no gene assigned.
- H+ [extracellular space] + L-leucine [extracellular space] ⇌ H+ [cytosol] + L-leucine [cytosol]. L-leucine reversible transport via proton symport, no gene assigned.
- H+ [extracellular space] + L-lysine [cytosol] ⇌ H+ [cytosol] + L-lysine [extracellular space]. L-lysine transport out via proton antiport reversible, no gene assigned.
- ATP [cytosol] + H2O [cytosol] + Maltohexaose [extracellular space] → ADP [cytosol] + H+ [cytosol] + Maltohexaose [cytosol] + phosphate [cytosol]. maltohexaose transport via ABC system, encoded by Mycoplasmatales_NWS_MAG_00008__testmultiplegenomes.RAST.CDS.1383 or Mycoplasmatales_NWS_MAG_00008__testmultiplegenomes.RAST.CDS.258.
- ATP [cytosol] + H2O [cytosol] + maltotriose [extracellular space] → ADP [cytosol] + H+ [cytosol] + maltotriose [cytosol] + phosphate [cytosol]. Maltotriose transport via ABC system (EC 3.6.3), encoded by Mycoplasmatales_NWS_MAG_00008__testmultiplegenomes.RAST.CDS.1383 and Mycoplasmatales_NWS_MAG_00008__testmultiplegenomes.RAST.CDS.258.
- ATP [cytosol] + H2O [cytosol] + Maltose [extracellular space] → ADP [cytosol] + H+ [cytosol] + Maltose [cytosol] + phosphate [cytosol]. maltose transport via ABC system (EC 3.6.3.19), encoded by (Mycoplasmatales_NWS_MAG_00008__testmultiplegenomes.RAST.CDS.872 or Mycoplasmatales_NWS_MAG_00008__testmultiplegenomes.RAST.CDS.271 or Mycoplasmatales_NWS_MAG_00008__testmultiplegenomes.RAST.CDS.1084) or Mycoplasmatales_NWS_MAG_00008__testmultiplegenomes.RAST.CDS.258 or (Mycoplasmatales_NWS_MAG_00008__testmultiplegenomes.RAST.CDS.269 or Mycoplasmatales_NWS_MAG_00008__testmultiplegenomes.RAST.CDS.1085) or Mycoplasmatales_NWS_MAG_00008__testmultiplegenomes.RAST.CDS.1383 or Mycoplasmatales_NWS_MAG_00008__testmultiplegenomes.RAST.CDS.1382.
- Maltose [extracellular space] + Phosphoenolpyruvate [cytosol] → Maltose 6-phosphate [cytosol] + Pyruvate [cytosol]. maltose transport via PEP:Pyr PTS, encoded by Mycoplasmatales_NWS_MAG_00008__testmultiplegenomes.RAST.CDS.710.
- D-Mannose [extracellular space] + Phosphoenolpyruvate [cytosol] → D-Mannose 6-phosphate [cytosol] + Pyruvate [cytosol]. D-mannose transport via PEP:Pyr PTS, encoded by Mycoplasmatales_NWS_MAG_00008__testmultiplegenomes.RAST.CDS.710.
- methanol [extracellular space] ⇌ methanol [cytosol]. Methanol Diffusion, no gene assigned.
- ATP [cytosol] + H2O [cytosol] + L-methionyl-L-alanine [extracellular space] → ADP [cytosol] + H+ [cytosol] + L-methionyl-L-alanine [cytosol] + phosphate [cytosol]. L-methionyl-L-alanine transport via ABC system, encoded by Mycoplasmatales_NWS_MAG_00008__testmultiplegenomes.RAST.CDS.600.
- H+ [extracellular space] + L-methionine [extracellular space] ⇌ H+ [cytosol] + L-methionine [cytosol]. L-methionine reversible transport via proton symport, no gene assigned.
- ATP [cytosol] + H2O [cytosol] + magnesium [extracellular space] → ADP [cytosol] + H+ [cytosol] + magnesium [cytosol] + phosphate [cytosol]. magnesium transport via ABC system (EC 3.6.3.2), no gene assigned.
- Menaquinone 8 [cytosol] ⇌ Menaquinone 8 [extracellular space]. Menaquinone Secretion/ Uptake (Menaquinone 8), no gene assigned.
- D-Mannitol [extracellular space] + Phosphoenolpyruvate [cytosol] → D-Mannitol 1-phosphate [cytosol] + Pyruvate [cytosol]. mannitol transport via PEP:Pyr PTS, encoded by Mycoplasmatales_NWS_MAG_00008__testmultiplegenomes.RAST.CDS.710.
- H+ [extracellular space] + Mn2+ [extracellular space] → H+ [cytosol] + Mn2+ [cytosol]. manganese transport in via proton symport, no gene assigned.
- Nicotinate [extracellular space] → Nicotinate [cytosol]. Uptake of Nicotinic Acid, no gene assigned.
- NADP+ [extracellular space] → NADP+ [cytosol]. NADP transporter, no gene assigned.
- H+ [extracellular space] + Sodium [cytosol] ⇌ H+ [cytosol] + Sodium [extracellular space]. Sodium Proton Antiporter (H:Na Is 1:1), encoded by (Mycoplasmatales_NWS_MAG_00008__testmultiplegenomes.RAST.CDS.797 or Mycoplasmatales_NWS_MAG_00008__testmultiplegenomes.RAST.CDS.656) or (Mycoplasmatales_NWS_MAG_00008__testmultiplegenomes.RAST.CDS.656 or Mycoplasmatales_NWS_MAG_00008__testmultiplegenomes.RAST.CDS.797) or (Mycoplasmatales_NWS_MAG_00008__testmultiplegenomes.RAST.CDS.1425 or Mycoplasmatales_NWS_MAG_00008__testmultiplegenomes.RAST.CDS.65) or Mycoplasmatales_NWS_MAG_00008__testmultiplegenomes.RAST.CDS.242 or Mycoplasmatales_NWS_MAG_00008__testmultiplegenomes.RAST.CDS.243 or Mycoplasmatales_NWS_MAG_00008__testmultiplegenomes.RAST.CDS.593.
- Ammonium [extracellular space] ⇌ Ammonium [cytosol]. Transport of Ammonium ion, no gene assigned.
- O2 [extracellular space] → O2 [cytosol]. O2 transport in via diffusion, no gene assigned.
- ATP [cytosol] + H2O [cytosol] + Lead [cytosol] → ADP [cytosol] + H+ [cytosol] + Lead [extracellular space] + phosphate [cytosol]. Lead (Pb+2) ABC transporter, encoded by Mycoplasmatales_NWS_MAG_00008__testmultiplegenomes.RAST.CDS.780.
- H+ [extracellular space] + L-phenylalanine [extracellular space] ⇌ H+ [cytosol] + L-phenylalanine [cytosol]. L-phenylalanine reversible transport via proton symport, no gene assigned.
- ATP [cytosol] + H2O [cytosol] + phosphate [extracellular space] → ADP [cytosol] + H+ [cytosol] + 2 phosphate [cytosol]. phosphate transport via ABC system (EC 3.6.3.27), encoded by Mycoplasmatales_NWS_MAG_00008__testmultiplegenomes.RAST.CDS.558 or Mycoplasmatales_NWS_MAG_00008__testmultiplegenomes.RAST.CDS.678 or (Mycoplasmatales_NWS_MAG_00008__testmultiplegenomes.RAST.CDS.463 or Mycoplasmatales_NWS_MAG_00008__testmultiplegenomes.RAST.CDS.464) or Mycoplasmatales_NWS_MAG_00008__testmultiplegenomes.RAST.CDS.678.
- 3 Sodium [extracellular space] + phosphate [extracellular space] → 3 Sodium [cytosol] + phosphate [cytosol]. PIt7ir, encoded by Mycoplasmatales_NWS_MAG_00008__testmultiplegenomes.RAST.CDS.1047.
- ATP [cytosol] + H2O [cytosol] + (R)-Pantothenate [extracellular space] → ADP [cytosol] + H+ [cytosol] + phosphate [cytosol] + (R)-Pantothenate [cytosol]. Pantothenate transport via ECF transporter, no gene assigned.
- H+ [extracellular space] + (R)-Pantothenate [extracellular space] ⇌ H+ [cytosol] + (R)-Pantothenate [cytosol]. Pantothenate reversible transport via proton symport, no gene assigned.
- H+ [extracellular space] + L-proline [extracellular space] ⇌ H+ [cytosol] + L-proline [cytosol]. L-Proline Reversible Transport via Proton Symport, no gene assigned.
- ATP [cytosol] + H2O [cytosol] + Putrescine [extracellular space] → ADP [cytosol] + H+ [cytosol] + phosphate [cytosol] + Putrescine [cytosol]. Putrescine-ABC transport (EC 3.6.3.31), encoded by Mycoplasmatales_NWS_MAG_00008__testmultiplegenomes.RAST.CDS.671 or Mycoplasmatales_NWS_MAG_00008__testmultiplegenomes.RAST.CDS.670 or Mycoplasmatales_NWS_MAG_00008__testmultiplegenomes.RAST.CDS.750 or Mycoplasmatales_NWS_MAG_00008__testmultiplegenomes.RAST.CDS.672.
- H+ [extracellular space] + Putrescine [extracellular space] → H+ [cytosol] + Putrescine [cytosol]. putrescine transport in via proton symport, no gene assigned.
- Pyridoxal [extracellular space] ⇌ Pyridoxal [cytosol]. Transport of Pyridoxal, no gene assigned.
- ATP [cytosol] + H2O [cytosol] + Ubiquinone-8 [extracellular space] → ADP [cytosol] + H+ [cytosol] + phosphate [cytosol] + Ubiquinone-8 [cytosol]. Ubiquinone-8 uptake via ABC transporter, no gene assigned.
- H+ [extracellular space] + Riboflavin [extracellular space] ⇌ H+ [cytosol] + Riboflavin [cytosol]. riboflavin transport in via proton symport reversible, no gene assigned.
- Phosphoenolpyruvate [cytosol] + Salicin [extracellular space] → Pyruvate [cytosol] + Salicin 6-phosphate [cytosol]. salicin transport via PEP:Pyr PTS, encoded by Mycoplasmatales_NWS_MAG_00008__testmultiplegenomes.RAST.CDS.710.
- Phosphoenolpyruvate [cytosol] + D-glucitol [extracellular space] → Pyruvate [cytosol] + D-Sorbitol 6-phosphate [cytosol]. D sorbitol transport via PEPPyr PTS, encoded by Mycoplasmatales_NWS_MAG_00008__testmultiplegenomes.RAST.CDS.710.
- H+ [extracellular space] + L-serine [extracellular space] ⇌ H+ [cytosol] + L-serine [cytosol]. L-serine reversible transport via proton symport, no gene assigned.
- ATP [cytosol] + H2O [cytosol] + Siroheme [extracellular space] → ADP [cytosol] + H+ [cytosol] + phosphate [cytosol] + Siroheme [cytosol]. Siroheme transport via ABC system, no gene assigned.
- H+ [extracellular space] + sulfate [extracellular space] ⇌ H+ [cytosol] + sulfate [cytosol]. sulfate transport in via proton symport, encoded by Mycoplasmatales_NWS_MAG_00008__testmultiplegenomes.RAST.CDS.272.
- Phosphoenolpyruvate [cytosol] + Sucrose [extracellular space] → Pyruvate [cytosol] + Sucrose 6-phosphate [cytosol]. sucrose transport via PEP:Pyr PTS, encoded by Mycoplasmatales_NWS_MAG_00008__testmultiplegenomes.RAST.CDS.203 or Mycoplasmatales_NWS_MAG_00008__testmultiplegenomes.RAST.CDS.203 or Mycoplasmatales_NWS_MAG_00008__testmultiplegenomes.RAST.CDS.710.
- 2 Sodium [extracellular space] + Thymidine [extracellular space] → 2 Sodium [cytosol] + Thymidine [cytosol]. Thymidine Transport (1:2 Na/Thymd Symport), no gene assigned.
- H+ [cytosol] + Thiamin [extracellular space] ⇌ H+ [extracellular space] + Thiamin [cytosol]. Thiamine Transport in via Proton Antiport, no gene assigned.
- H+ [extracellular space] + L-threonine [extracellular space] ⇌ H+ [cytosol] + L-threonine [cytosol]. L-threonine reversible transport via proton symport, no gene assigned.
- Phosphoenolpyruvate [cytosol] + Trehalose [extracellular space] → Pyruvate [cytosol] + alpha,alpha-Trehalose 6-phosphate [cytosol]. trehalose transport via PEP:Pyr PTS (EC 2.7.1.69), encoded by Mycoplasmatales_NWS_MAG_00008__testmultiplegenomes.RAST.CDS.1161 or Mycoplasmatales_NWS_MAG_00008__testmultiplegenomes.RAST.CDS.1161 or Mycoplasmatales_NWS_MAG_00008__testmultiplegenomes.RAST.CDS.710.
- H+ [extracellular space] + L-tryptophan [extracellular space] ⇌ H+ [cytosol] + L-tryptophan [cytosol]. L-tryptophan reversible transport via proton symport, no gene assigned.
- H+ [extracellular space] + tetradecanoate (n-C14:0) [extracellular space] → H+ [cytosol] + tetradecanoate (n-C14:0) [cytosol]. Tetradecanoate transport via proton symport, no gene assigned.
- tetradecanoate (n-C14:0) [extracellular space] ⇌ tetradecanoate (n-C14:0) [cytosol]. Tetradecanoate (Transport), no gene assigned.
- H+ [extracellular space] + L-tyrosine [extracellular space] ⇌ H+ [cytosol] + L-tyrosine [cytosol]. L-tyrosine reversible transport via proton symport, no gene assigned.
- H+ [extracellular space] + uracil [extracellular space] ⇌ H+ [cytosol] + uracil [cytosol]. uracil transport in via proton symport reversible, encoded by Mycoplasmatales_NWS_MAG_00008__testmultiplegenomes.RAST.CDS.738 or (Mycoplasmatales_NWS_MAG_00008__testmultiplegenomes.RAST.CDS.1278 or Mycoplasmatales_NWS_MAG_00008__testmultiplegenomes.RAST.CDS.1280 or Mycoplasmatales_NWS_MAG_00008__testmultiplegenomes.RAST.CDS.738).
- Sodium [extracellular space] + Uridine [extracellular space] → Sodium [cytosol] + Uridine [cytosol]. Uridine Transport in via Sodium Symport, no gene assigned.
- H+ [extracellular space] + L-valine [extracellular space] ⇌ H+ [cytosol] + L-valine [cytosol]. L-valine reversible transport via proton symport, no gene assigned.
- ATP [cytosol] + H2O [cytosol] + Zinc [extracellular space] → ADP [cytosol] + H+ [cytosol] + phosphate [cytosol] + Zinc [cytosol]. zinc transport via ABC system (EC 3.6.3.5), no gene assigned.
- ATP [cytosol] + Cu2+ [extracellular space] + H2O [cytosol] → ADP [cytosol] + Cu2+ [cytosol] + H+ [cytosol] + phosphate [cytosol]. Copper transport via ABC system (EC 3.6.3.4), encoded by Mycoplasmatales_NWS_MAG_00008__testmultiplegenomes.RAST.CDS.780.
- ATP [cytosol] + Cu2+ [cytosol] + H2O [cytosol] → ADP [cytosol] + Cu2+ [extracellular space] + H+ [cytosol] + phosphate [cytosol]. Copper export via ATPase (EC 3.6.3, 3.6.3.4), encoded by Mycoplasmatales_NWS_MAG_00008__testmultiplegenomes.RAST.CDS.780.
- potassium [extracellular space] ⇌ potassium [cytosol]. potassium transport via uniport reversible (facilitated diffusion), no gene assigned.
- potassium [cytosol] + Ammonium [extracellular space] → potassium [extracellular space] + Ammonium [cytosol]. ammonium transport out via K+ antiport, no gene assigned.
- ATP [cytosol] + H2O [cytosol] + Spermidine [extracellular space] → ADP [cytosol] + H+ [cytosol] + phosphate [cytosol] + Spermidine [cytosol]. spermidine transport via ABC system (EC 3.6.3.31), encoded by Mycoplasmatales_NWS_MAG_00008__testmultiplegenomes.RAST.CDS.671 or Mycoplasmatales_NWS_MAG_00008__testmultiplegenomes.RAST.CDS.670 or Mycoplasmatales_NWS_MAG_00008__testmultiplegenomes.RAST.CDS.750 or Mycoplasmatales_NWS_MAG_00008__testmultiplegenomes.RAST.CDS.672.
- H+ [extracellular space] + Spermidine [cytosol] → H+ [cytosol] + Spermidine [extracellular space]. spermidine transport out via proton antiport, no gene assigned.

Genes: Mycoplasmatales_NWS_MAG_00008__testmultiplegenomes.RAST.CDS.710, Mycoplasmatales_NWS_MAG_00008__testmultiplegenomes.RAST.CDS.600, Mycoplasmatales_NWS_MAG_00008__testmultiplegenomes.RAST.CDS.780, Mycoplasmatales_NWS_MAG_00008__testmultiplegenomes.RAST.CDS.98, Mycoplasmatales_NWS_MAG_00008__testmultiplegenomes.RAST.CDS.952, Mycoplasmatales_NWS_MAG_00008__testmultiplegenomes.RAST.CDS.1362, Mycoplasmatales_NWS_MAG_00008__testmultiplegenomes.RAST.CDS.1370, Mycoplasmatales_NWS_MAG_00008__testmultiplegenomes.RAST.CDS.89, Mycoplasmatales_NWS_MAG_00008__testmultiplegenomes.RAST.CDS.661, Mycoplasmatales_NWS_MAG_00008__testmultiplegenomes.RAST.CDS.711, Mycoplasmatales_NWS_MAG_00008__testmultiplegenomes.RAST.CDS.625, Mycoplasmatales_NWS_MAG_00008__testmultiplegenomes.RAST.CDS.15, Mycoplasmatales_NWS_MAG_00008__testmultiplegenomes.RAST.CDS.1431, Mycoplasmatales_NWS_MAG_00008__testmultiplegenomes.RAST.CDS.372, Mycoplasmatales_NWS_MAG_00008__testmultiplegenomes.RAST.CDS.1430, Mycoplasmatales_NWS_MAG_00008__testmultiplegenomes.RAST.CDS.1383, Mycoplasmatales_NWS_MAG_00008__testmultiplegenomes.RAST.CDS.258, Mycoplasmatales_NWS_MAG_00008__testmultiplegenomes.RAST.CDS.872, Mycoplasmatales_NWS_MAG_00008__testmultiplegenomes.RAST.CDS.271, Mycoplasmatales_NWS_MAG_00008__testmultiplegenomes.RAST.CDS.1084, Mycoplasmatales_NWS_MAG_00008__testmultiplegenomes.RAST.CDS.269, Mycoplasmatales_NWS_MAG_00008__testmultiplegenomes.RAST.CDS.1085, Mycoplasmatales_NWS_MAG_00008__testmultiplegenomes.RAST.CDS.1382, Mycoplasmatales_NWS_MAG_00008__testmultiplegenomes.RAST.CDS.797, Mycoplasmatales_NWS_MAG_00008__testmultiplegenomes.RAST.CDS.656, Mycoplasmatales_NWS_MAG_00008__testmultiplegenomes.RAST.CDS.1425, Mycoplasmatales_NWS_MAG_00008__testmultiplegenomes.RAST.CDS.65, Mycoplasmatales_NWS_MAG_00008__testmultiplegenomes.RAST.CDS.242, Mycoplasmatales_NWS_MAG_00008__testmultiplegenomes.RAST.CDS.243, Mycoplasmatales_NWS_MAG_00008__testmultiplegenomes.RAST.CDS.593, Mycoplasmatales_NWS_MAG_00008__testmultiplegenomes.RAST.CDS.558, Mycoplasmatales_NWS_MAG_00008__testmultiplegenomes.RAST.CDS.678, Mycoplasmatales_NWS_MAG_00008__testmultiplegenomes.RAST.CDS.463, Mycoplasmatales_NWS_MAG_00008__testmultiplegenomes.RAST.CDS.464, Mycoplasmatales_NWS_MAG_00008__testmultiplegenomes.RAST.CDS.1047, Mycoplasmatales_NWS_MAG_00008__testmultiplegenomes.RAST.CDS.671, Mycoplasmatales_NWS_MAG_00008__testmultiplegenomes.RAST.CDS.670, Mycoplasmatales_NWS_MAG_00008__testmultiplegenomes.RAST.CDS.750, Mycoplasmatales_NWS_MAG_00008__testmultiplegenomes.RAST.CDS.672, Mycoplasmatales_NWS_MAG_00008__testmultiplegenomes.RAST.CDS.272, Mycoplasmatales_NWS_MAG_00008__testmultiplegenomes.RAST.CDS.203, Mycoplasmatales_NWS_MAG_00008__testmultiplegenomes.RAST.CDS.1161, Mycoplasmatales_NWS_MAG_00008__testmultiplegenomes.RAST.CDS.738, Mycoplasmatales_NWS_MAG_00008__testmultiplegenomes.RAST.CDS.1278, Mycoplasmatales_NWS_MAG_00008__testmultiplegenomes.RAST.CDS.1280

Subsystem: Transport, extracellular